Vitamin B12 metabolism in Clostridium clostridioforme 2 1 49FAA
Subsystem of AGORA2 Clostridium clostridioforme 2 1 49FAA, a genome-scale metabolic model of Clostridium clostridioforme 2 1 49FAA, version 2.01. It holds 31 reactions and 32 genes.

reaction | equation | compartment | EC | gene rule | PMID
CBIAT: Cobinamide adenyltransferase | ATP + Cobinamide + H+ <=> Adenosyl cobinamide + triphosphate(5-) | cytosol | 2.5.1.17 | HMPREF9467_RS23980 or HMPREF9467_RS05195 | -
ADCOBASr: adenosylcobinamide amidohydrolase | adenosyl-cobyric acid + 1-Aminopropan-2-ol <=> Adenosyl cobinamide + H2O | cytosol | 3.5.1.90 | WP_002586056.1 | -
ADOCBIK: Adenosyl cobinamide kinase | Adenosyl cobinamide + ATP => Adenosyl cobinamide phosphate + ADP + H+ | cytosol | 2.7.1.156 | HMPREF9467_RS04930 or (WP_003524198.1 or HMPREF9467_RS01110 or HMPREF9467_RS08685) | -
ACBIPGT: Adenosyl cobinamide phosphate guanyltransferase | Adenosyl cobinamide phosphate + GTP + H+ => Adenosine-GDP-cobinamide + Diphosphate | cytosol | 2.7.1.156 | 742735.4.969_35.peg | -
ADOCBLS: Adenosylcobalamin 5-phosphate synthase | Adenosine-GDP-cobinamide + N1-(alpha-D-ribosyl)-5,6-dimethylbenzimidazole => Adenosylcobalamin + GMP + H+ | cytosol | 3.1.3.73 | 742735.4.970_37.peg | -
ADOCBIK2: Adenosyl cobinamide kinase (GTP) | Adenosyl cobinamide + GTP => Adenosyl cobinamide phosphate + GDP + H+ | cytosol | 2.7.1.156 | HMPREF9467_RS04930 or (HMPREF9467_RS01110 or HMPREF9467_RS08685 or WP_003524198.1) | -
CBL2D: NADH cobIIalamin oxidoreductase | 2 Cob(I)alamin + H+ + NAD+ <=> 2 Cob(II)alamin + NADH | cytosol | 1.16.1.4 | HMPREF9467_RS18060 | -
CPC3MT: precorrin-3B C17-methyltransferase | S-Adenosyl-L-methionine + cobalt-precorrin 3 => S-Adenosyl-L-homocysteine + cobalt-precorrin 4 | cytosol | 2.1.1.131 | 742735.4.962_9.peg | -
P1CM: S adenosyl L methionine precorrin 1 C methyltransferase | S-Adenosyl-L-methionine + Precorrin 1 <=> S-Adenosyl-L-homocysteine + dihydrosirohydrochlorin | cytosol | - | HMPREF9467_RS17625 or HMPREF9467_RS17635 | -
UPP3MT3: S adenosyl L methionine uroporphyrinogen III C methyltransferase | S-Adenosyl-L-methionine + Uroporphyrinogen III <=> S-Adenosyl-L-homocysteine + H+ + Precorrin 1 | cytosol | - | HMPREF9467_RS17635 or HMPREF9467_RS17625 | -
PC20M: precorrin-2 C20-methyltransferase | S-Adenosyl-L-methionine + dihydrosirohydrochlorin => S-Adenosyl-L-homocysteine + H+ + Precorrin 3 A | cytosol | 2.1.1.130 | 742735.4.4728.peg | -
SHCHD2: sirohydrochlorin dehydrogenase (NAD) | dihydrosirohydrochlorin + NAD+ => H+ + NADH + sirohydrochlorin | cytosol | 1.3.1.76, 2.1.1.107 | 742735.4.3675_2.peg or 742735.4.3677_1_2.peg or 742735.4.3677_1_2.peg | -
SHCHCC2: sirohydrochlorin cobaltochelatase, irreversible | Co2+ + sirohydrochlorin => cobalt-precorrin 2 + H+ | cytosol | 4.99.1.3 | 742735.4.4711_3.peg or 742735.4.4712_4.peg | -
SHCHF: sirohydrochlorin ferrochelatase | Fe2+ + sirohydrochlorin => 3 H+ + Siroheme | cytosol | 2.1.1.107, 1.3.1.76, 4.99.1.4 | HMPREF9467_RS17635 or HMPREF9467_RS22530 | -
CPC5MT2: Precorrin-5 C1-methyltransferase, step 2 | S-Adenosyl-L-methionine + Cobalt-precorrin-5b => S-Adenosyl-L-homocysteine + cobalt-precorrin 6 | cytosol | - | 742735.4.963_13.peg | -
CPC6R: precorrin-6A reductase | cobalt-precorrin 6 + H+ + NADPH => cobalt-dihydro-precorrin 6 + NADP+ | cytosol | 1.3.1.54 | 742735.4.965_15.peg | -
CPC6MT: precorrin-6Y C5,15-methyltransferase (decarboxylating) | 2 S-Adenosyl-L-methionine + cobalt-dihydro-precorrin 6 => 2 S-Adenosyl-L-homocysteine + CO2 + cobalt-precorrin 8 + H+ | cytosol | 2.1.1.132 | 742735.4.966_21_17.peg | -
CPC8MM: precorrin-8X methylmutase | cobalt-precorrin 8 <=> Cobyrinate | cytosol | 5.4.1.2 | 742735.4.975_24.peg | -
CYRDAS: Cob(II)yrinate a,c-diamide synthase (glutamine-hydrolysing) | 2 ATP + Cobyrinate + 2 L-glutamine + H2O => 2 ADP + Cob(II)yrinate a,c diamide + 2 L-glutamate + H+ + Diphosphate | cytosol | 6.3.1.- | 742735.4.967_27.peg | -
CPPPGO2: Oxygen Independent coproporphyrinogen-III oxidase | 2 S-Adenosyl-L-methionine + Coproporphyrinogen III => 2 CO2 + 2 5-Deoxyadenosine + 2 L-methionine + Protoporphyrinogen IX | cytosol | 1.3.99.22 | - | -
CYRDAAT: cob(I)yrinic acid a,c-diamide adenosyltransferase | ATP + Cob(I)yrinate a,c diamide + H+ => Adenosyl cobyrinate diamide + triphosphate(5-) | cytosol | 2.5.1.17 | 742735.4.1027_29.peg or 742735.4.3772_30.peg or 742735.4.5019_29.peg | -
ADCYRS: adenosylcobyric acid synthase (glutamine-hydrolysing) | Adenosyl cobyrinate diamide + 4 ATP + 4 L-glutamine + 4 H2O => adenosyl-cobyric acid + 4 ADP + 4 L-glutamate + 4 H+ + 4 phosphate | cytosol | 6.3.5.10 | 742735.4.974.peg | -
ADCPS2: adenosylcobinamide-phosphate synthase | adenosyl-cobyric acid + D-1-Aminopropan-2-ol O-phosphate + ATP => Adenosyl cobinamide phosphate + ADP + H+ + phosphate | cytosol | 6.3.1.10 | 742735.4.972_33.peg | -
PC17M: precorrin-3B C17-methyltransferase | S-Adenosyl-L-methionine + Precorrin 3B => S-Adenosyl-L-homocysteine + 3 H+ + Precorrin 4 | cytosol | 2.1.1.131 | 742735.4.962_9.peg | -
PC11M: precorrin-4 C11-methyltransferase | S-Adenosyl-L-methionine + Precorrin 4 => S-Adenosyl-L-homocysteine + H+ + Precorrin 5 | cytosol | 2.1.1.133 | 742735.4.964.peg | -
PC6AR: precorrin-6A reductase | H+ + NADPH + Precorrin 6A => NADP+ + Precorrin 6B | cytosol | 1.3.1.54 | 742735.4.965_15.peg | -
PC6YM: precorrin-6Y C5,15-methyltransferase (decarboxylating) | 2 S-Adenosyl-L-methionine + Precorrin 6B => 2 S-Adenosyl-L-homocysteine + CO2 + 2 H+ + Precorrin 8 | cytosol | 2.1.1.132 | 742735.4.966_21_17.peg | -
PC8XM: precorrin-8X methylmutase | H+ + Precorrin 8 => Hydrogenobyrinate | cytosol | 5.4.1.2 | 742735.4.975_24.peg | -
R05224: Hydrogenobyrinate  <=> Hydrogenobyrinate a,c diamide | 2 ATP + 2 L-glutamine + H2O + Hydrogenobyrinate => 2 ADP + 2 L-glutamate + H+ + Hydrogenobyrinate a,c diamide + Diphosphate | cytosol | 6.3.5.9, 6.3.5.11 | 742735.4.967_27.peg | -
RZ5PP: alpha-ribazole 5-phosphate phosphatase | N1-(5-Phospho-alpha-D-ribosyl)-5,6-dimethylbenzimidazole + H2O => phosphate + N1-(alpha-D-ribosyl)-5,6-dimethylbenzimidazole | cytosol | 3.1.3.- | HMPREF9467_RS18130 | -
THRPD: threonine-phosphate decarboxylase | H+ + L-Threonine O-3-phosphate => D-1-Aminopropan-2-ol O-phosphate + CO2 | cytosol | 4.1.1.81 | 742735.4.973.peg | -

Genes: 742735.4.969_35.peg, WP_002586056.1, 742735.4.972_33.peg, 742735.4.974.peg, HMPREF9467_RS04930, WP_003524198.1, HMPREF9467_RS01110, HMPREF9467_RS08685, 742735.4.970_37.peg, HMPREF9467_RS23980, HMPREF9467_RS05195, HMPREF9467_RS18060, 742735.4.962_9.peg, 742735.4.963_13.peg, 742735.4.966_21_17.peg, 742735.4.965_15.peg, 742735.4.975_24.peg, 742735.4.1027_29.peg, 742735.4.3772_30.peg, 742735.4.5019_29.peg, 742735.4.967_27.peg, HMPREF9467_RS17625, HMPREF9467_RS17635, 742735.4.964.peg, 742735.4.4728.peg, HMPREF9467_RS18130, 742735.4.4711_3.peg, 742735.4.4712_4.peg, 742735.4.3675_2.peg, 742735.4.3677_1_2.peg, HMPREF9467_RS22530, 742735.4.973.peg